AGORA2 Shigella sonnei str Moseley: Tryptophan metabolism
Organism: Shigella sonnei str Moseley
9 reactions and 13 genes.

1. Acetyl Coenzyme A C-Acetyltransferase, EC 2.3.1.9
   2 Acetyl-CoA ⇌ Acetoacetyl-CoA + CoA  (cytosol)
   Genes: (BE03_RS10795 or BE03_RS02720 or BE03_RS11365) or (BE03_RS02720 or BE03_RS10795 or BE03_RS11365 or BE03_RS07730)
   Rhea 21039; KEGG R00238; MetaNetX MNXR95194

2. anthranilate synthase, EC 4.1.3.27
   chorismate + L-glutamine → anthranilate + L-glutamate + H+ + Pyruvate  (cytosol)
   Genes: 754077.4.2437_1.peg or 754077.4.2438_1.peg or 754077.4.2439_2_5.peg
   MetaNetX MNXR32743

3. anthranilate phosphoribosyltransferase, EC 2.4.2.18
   anthranilate + 5-Phospho-alpha-D-ribose 1-diphosphate → Diphosphate + N-(5-Phospho-D-ribosyl)anthranilate  (cytosol)
   Genes: 754077.4.2439_2_5.peg
   MetaNetX MNXR68365

4. phosphoribosylanthranilate isomerase, EC 5.3.1.24
   N-(5-Phospho-D-ribosyl)anthranilate ⇌ 1-(2-Carboxyphenylamino)-1-deoxy-D-ribulose 5-phosphate  (cytosol)
   Genes: 754077.4.2440_9_6.peg
   MetaNetX MNXR4422

5. indole-3-glycerol-phosphate synthase, EC 4.1.1.48
   1-(2-Carboxyphenylamino)-1-deoxy-D-ribulose 5-phosphate + H+ → C-(3-Indolyl)-glycerol 3-phosphate + CO2 + H2O  (cytosol)
   Genes: 754077.4.2440_9_6.peg
   MetaNetX MNXR3091

6. tryptophan synthase (indoleglycerol phosphate), EC 4.2.1.20
   C-(3-Indolyl)-glycerol 3-phosphate + L-serine → Glyceraldehyde 3-phosphate + H2O + L-tryptophan  (cytosol)
   Genes: 754077.4.2441_11.peg or 754077.4.2442_10.peg
   MetaNetX MNXR7565

7. (1S,2R)-1-C-(indol-3-yl)glycerol 3-phosphate, EC 4.2.1.20
   C-(3-Indolyl)-glycerol 3-phosphate ⇌ Glyceraldehyde 3-phosphate + Indole  (cytosol)
   Genes: BE03_RS13315 and BE03_RS13310
   MetaNetX MNXR9546

8. tryptophan synthase (indole), EC 4.2.1.122, 4.2.1.20
   Indole + L-serine → H2O + L-tryptophan  (cytosol)
   Genes: BE03_RS13315 and BE03_RS13310

9. anthranilate synthase 2, EC 4.1.3.27
   chorismate + Ammonium → anthranilate + H2O + H+ + Pyruvate  (cytosol)
   Genes: unknown gene and BE03_RS13325
   MetaNetX MNXR81688

Genes: BE03_RS10795, BE03_RS02720, BE03_RS11365, BE03_RS07730, 754077.4.2439_2_5.peg, 754077.4.2437_1.peg, 754077.4.2438_1.peg, BE03_RS13325, 754077.4.2440_9_6.peg, 754077.4.2441_11.peg, 754077.4.2442_10.peg, BE03_RS13315, BE03_RS13310